Caprolactam degradation in an organism or community that the file does not name
Subsystem of cmtKEGG (sysbiomics/Cordyceps_militaris-GEM), a genome-scale metabolic model of an organism or community that the file does not name. It holds 6 reactions and 7 genes.

1. Cyclohexanone,NADPH:oxygen oxidoreductase (6-hydroxylating 1,2-lactonizing), EC 1.14.13.22
   NADPH + Oxygen + H+ + Cyclohexanone <=> H2O + NADP+ + epsilon-Caprolactone  (system)
   Genes: CCM_02795
   Note: Included by getKEGGModelFromOrganism (without HMMs)

2. epsilon-Caprolactone lactonohydrolase, EC 3.1.1.17, 3.1.1.83
   H2O + epsilon-Caprolactone <=> 6-Hydroxyhexanoic acid  (system)
   Genes: CCM_06360
   Note: Included by getKEGGModelFromOrganism (without HMMs)

3. 6-Hydroxyhexanoate:NADP+ oxidoreductase, EC 1.1.1.2
   NADP+ + 6-Hydroxyhexanoic acid <=> NADPH + H+ + Adipate semialdehyde  (system)
   Genes: CCM_02761 or CCM_07382
   Note: Included by getKEGGModelFromOrganism (without HMMs)

4. (3S)-3-hydroxyacyl-CoA hydro-lyase, EC 4.2.1.17
   H2O + 5-Carboxy-2-pentenoyl-CoA <=> (3S)-3-Hydroxyadipyl-CoA  (system)
   Genes: CCM_01474 or CCM_01647
   Note: Included by getKEGGModelFromOrganism (without HMMs)

5. (S)-3-hydroxyacyl-CoA:NAD+ oxidoreductase, EC 1.1.1.35, 1.1.1.157
   NAD+ + (3S)-3-Hydroxyadipyl-CoA <=> NADH + H+ + 3-Oxoadipyl-CoA  (system)
   Genes: CCM_03147
   Note: Included by getKEGGModelFromOrganism (without HMMs)

6. rxn12004
   6-Hydroxyhexan-6-olide => Adipate semialdehyde  (system)
   Note: Included by getKEGGModelFromOrganism (without HMMs). Spontaneous reaction